ecoli (jotech/gapseq): nitrate reduction X (dissimilatory, periplasmic)
Organism: an organism or community that the file does not name
13 reactions and 8 genes.

- Nitrate + 2 Ferrocytochrome b → H2O + Nitrite + 2 Ferricytochrome b in the cytosol. ferrocytochrome-b:nitrate oxidoreductase (EC 1.9.6.1), encoded by NP_416707.4 or NP_416710.1 or NP_418503.1.
- Glycerol-3-phosphate + Ubiquinone-8 → Glycerone-phosphate + Ubiquinol-8 in the cytosol. sn-glycerol 3-phosphate:ubiquinone-8 oxidoreductase (EC 1.1.5.3), encoded by NP_416744.1 and NP_416745.1 and NP_416746.1.
- Glycerol-3-phosphate + Menaquinone 8 → Glycerone-phosphate + Menaquinol 8 in the cytosol. glycerol-3-phosphate dehydrogenase (menaquinone-8) (EC 1.1.5.3), encoded by NP_416744.1 and NP_416745.1 and NP_416746.1.
- Glycerol-3-phosphate + 2-Demethylmenaquinone 8 → Glycerone-phosphate + 2-Demethylmenaquinol 8 in the cytosol. anaerobic glycerol-3-phosphate dehydrogenase (EC 1.1.5.3), encoded by NP_416744.1 and NP_416745.1 and NP_416746.1.
- 2 H+ + Nitrate + 2 Ferrocytochrome → H2O + Nitrite + 2 Ferricytochrome in the cytosol. Ferrocytochrome:nitrate oxidoreductase (EC 1.9.6.1), encoded by NP_416707.4 or NP_416710.1 or NP_418503.1.
- 2 Cytochrome c3+ [extracellular space] + Ubiquinol-8 [extracellular space] → 2 H+ [cytosol] + 2 Cytochrome c2+ [extracellular space] + Ubiquinone-8 [extracellular space]. ubiquinol---cytochrome-c reductase (EC 7.1.1.8), encoded by NP_416708.1 or NP_416709.1.
- 2 Cytochrome c3+ [cytosol] + Ubiquinol-8 [cytosol] → 2 Cytochrome c2+ [cytosol] + 2 H+ [extracellular space] + Ubiquinone-8 [cytosol]. cytochrome-c reductase (ubiquinol8: 4 protons translocated) (EC 7.1.1.8), encoded by NP_416708.1 or NP_416709.1.
- H+ [cytosol] + 2 Cytochrome c3+ [cytosol] + mql7 [cytosol] ⇌ 2 Cytochrome c2+ [cytosol] + 3 H+ [extracellular space] + Menaquinone 7 [cytosol]. cytochrome-c reductase (menaquinol 7: 3 protons) (EC 7.1.1.8), encoded by NP_416708.1 or NP_416709.1.
- Glycerol-3-phosphate + Menaquinone 7 → Glycerone-phosphate + mql7 in the cytosol. glycerol-3-phosphate dehydrogenase (menaquinone 7) (EC 1.1.5.3), encoded by NP_416744.1 and NP_416745.1 and NP_416746.1.
- Glycerol-3-phosphate + methylmenaquinone 7 → Glycerone-phosphate + methymenaquinol 7 in the cytosol. glycerol-3-phosphate dehydrogenase (methylmenaquinone 7) (EC 1.1.5.3), encoded by NP_416744.1 and NP_416745.1 and NP_416746.1.
- Glycerol-3-phosphate + Chinone → Glycerone-phosphate + Quinol in the cytosol. sn-glycerol 3-phosphate:quinone oxidoreductase (EC 1.1.5.3), encoded by NP_416744.1 and NP_416745.1 and NP_416746.1.
- 2 Cytochrome c3+ + QH2 → 2 H+ + 2 Cytochrome c2+ + Q in the cytosol. Ubiquinol:ferricytochrome-c oxidoreductase (EC 7.1.1.8), encoded by NP_416708.1 or NP_416709.1.
- Glycerol-3-phosphate + Q → Glycerone-phosphate + QH2 in the cytosol. sn-glycerol 3-phosphate:ubiquinone oxidoreductase (EC 1.1.5.3), encoded by NP_416744.1 and NP_416745.1 and NP_416746.1.